Peptidoglycan biosynthesis in an organism or community that the file does not name
Subsystem of TBhypo3463_SEED_model (celawson87/reverseEcology), a genome-scale metabolic model of an organism or community that the file does not name. It holds 5 reactions and 4 genes.
The model file names no subsystems; reactions are grouped by the subsystem or pathway that their identifiers have in BiGG, VMH, KEGG or MetaCyc, so a group may be only a fragment of its pathway.

reaction | equation | compartment | EC | gene rule | PMID
rxn03904_c0: UDPMurAc(oyl-L-Ala-D-gamma-Glu-L-Lys-D-Ala-D-Ala):undecaprenyl- | UDP-N-acetylmuramoyl-L-alanyl-D-glutamyl-6-carboxy-L-lysyl-D-alanyl- D-alanine + Undecaprenylphosphate <=> Undecaprenyl-diphospho-N-acetylmuramoyl-L-alanyl-D-glutamyl-meso-2-6-diaminopimeloyl-D-alanyl-D-alanine + UMP | cytosol_0 | 2.7.8.13 | kb|g.261659.CDS.164 | -
rxn03903_c0: UDPMurAc(oyl-L-Ala-D-gamma-Glu-L-Lys-D-Ala-D-Ala):undecaprenyl- | UDPMurAc(oyl-L-Ala-D-gamma-Glu-L-Lys-D-Ala-D-Ala) + Undecaprenylphosphate <=> UMP + MurAc(oyl-L-Ala-D-gamma-Glu-L-Lys-D-Ala-D-Ala)-diphospho- undecaprenol | cytosol_0 | 2.7.8.13 | kb|g.261659.CDS.164 | -
rxn03933_c0: UDP-N-acetylglucosamine-N-acetylmuramyl-(pentapeptide)pyrophosphoryl-undecaprenol N-acetylglucosamine transferase | MurAc(oyl-L-Ala-D-gamma-Glu-L-Lys-D-Ala-D-Ala)-diphospho- undecaprenol + UDP-N-acetylglucosamine <=> UDP + Undecaprenyl-diphospho-N-acetylmuramoyl-(N-acetylglucosamine)-L-alanyl-gamma-D-glutamyl-L-lysyl-D-alanyl-D-alanine | cytosol_0 | 2.4.1.227 | kb|g.261659.CDS.167 or kb|g.261659.CDS.987 | -
rxn03407_c0: Undecaprenyl-diphospho-N-acetylmuramoyl-(N-acetylglucosamine)- | ATP + NH3 + Undecaprenyl-diphospho-N-acetylmuramoyl-(N-acetylglucosamine)-L-alanyl-gamma-D-glutamyl-L-lysyl-D-alanyl-D-alanine => H+ + Phosphate + Undecaprenyl-diphospho-N-acetylmuramoyl-(N-acetylglucosamine)-L-alanyl-D-isoglutaminyl-L-lysyl-D-alanyl-D-alanine + ADP | cytosol_0 | 6.3.1.2 | kb|g.261659.CDS.1103 | -
rxn03408_c0: UDP-N-acetylglucosamine-N-acetylmuramyl-(pentapeptide)pyrophosphoryl-undecaprenol N-acetylglucosamine transferase | Undecaprenyl-diphospho-N-acetylmuramoyl-L-alanyl-D-glutamyl-meso-2-6-diaminopimeloyl-D-alanyl-D-alanine + UDP-N-acetylglucosamine <=> UDP + Undecaprenyl-diphospho-N-acetylmuramoyl--N-acetylglucosamine-L-ala-D-glu-meso-2-6-diaminopimeloyl-D-ala-D-ala | cytosol_0 | 2.4.1.227 | kb|g.261659.CDS.167 or kb|g.261659.CDS.987 | -